Organism: Haemophilus influenzae PittGG
Category: Metabolite Pathway / Metabolic
Propagated by homology from SMP0002110

Summary:
Sedoheptulose bisphospate bypass pathway demonstrates a series of reaction that form D-Erythrose 4-phosphate for pentose phosphate pathway and glycerone phosphate for glycolysis and pyruvate dehydrogenase pathway. D-Sedoheptulose 7-phosphate is obtained from pentose phosphate pathway, which later converted to sedoheptulose 1,7-bisphosphate via 6-phosphofructokinase-1. Fructose-bisphosphate aldolase class 2 catalyzes sedoheptulose 1,7-bisphosphate to form D-Erythrose 4-phosphate and pyruvate dehydrogenase.

Pathway: Sedoheptulose Bisphosphate Bypass (SMP0485729)